Lactobacillus shenzhenensis LY-73 (Tjmoutinho/Lactobacillus): alpha-Linolenic acid metabolism
Organism: Schleiferilactobacillus shenzhenensis
3 reactions and 2 genes.
The model file names no subsystems; reactions are grouped by the subsystem or pathway that their identifiers have in BiGG, VMH, KEGG or MetaCyc, so a group may be only a fragment of its pathway.

1. rxn07680, EC 1.1.1.211, 1.1.1.35
   NAD + 3-Hydroxy-OPC8-CoA <-> NADH + H+ + 3-Oxo-OPC8-CoA  (cytosol)
   Genes: 1231336_._3_._peg_._2343 or 1231336_._3_._peg_._2647

2. rxn07688, EC 1.1.1.211, 1.1.1.35
   NAD + 3-Hydroxy-OPC4-CoA <-> NADH + H+ + 3-Oxo-OPC4-CoA  (cytosol)
   Genes: 1231336_._3_._peg_._2343 or 1231336_._3_._peg_._2647

3. rxn07684, EC 1.1.1.211, 1.1.1.35
   NAD + 3-Hydroxy-OPC6-CoA <-> NADH + H+ + 3-Oxo-OPC6-CoA  (cytosol)
   Genes: 1231336_._3_._peg_._2343 or 1231336_._3_._peg_._2647

Genes: 1231336_._3_._peg_._2343, 1231336_._3_._peg_._2647